Pathway: Pinene, camphor and geraniol degradation - Bacillus velezensis CAU B946
KEGG pathway baq00907
Organism: Bacillus velezensis CAU B946 (Prokaryotes > Bacteria > Bacilli > Bacillus)
Genes are placed on KEGG's reference pathway by orthology. The organism may not use every step.
Class: Metabolism > Metabolism of terpenoids and polyketides

Reactions
3-Hydroxy-3-(4-methylpent-3-en-1-yl)glutaryl-CoA => 7-Methyl-3-oxo-6-octenoyl-CoA. 3-Hydroxy-3-(4-methylpent-3-en-1-yl)glutaryl-CoA <=> 7-Methyl-3-oxo-6-octenoyl-CoA + Acetate (R08090, EC 4.1.3.4). Catalysed by hydroxymethylglutaryl-CoA lyase: yngG (BACAU_1792).
7-Methyl-3-oxo-6-octenoyl-CoA => 5-Methylhex-4-enoyl-CoA. 7-Methyl-3-oxo-6-octenoyl-CoA + CoA <=> 5-Methylhex-4-enoyl-CoA + Acetyl-CoA (R08091, EC 2.3.1.16). Catalysed by acetyl-CoA acyltransferase: yusK (BACAU_3017).
5-Methyl-3-oxo-4-hexenoyl-CoA => 3-Methylcrotonyl-CoA. 5-Methyl-3-oxo-4-hexenoyl-CoA + CoA <=> 3-Methylcrotonyl-CoA + Acetyl-CoA (R08095, EC 2.3.1.16). Catalysed by acetyl-CoA acyltransferase: yusK.
